O-glycan degradation in Escherichia coli KTE42
Subsystem of AGORA2 Escherichia coli KTE42, a genome-scale metabolic model of Escherichia coli KTE42, version 2.01. It holds 5 reactions and 2 genes.

1. GD1b synthase
   CMP-N-acetyl-beta-neuraminate(2-) + ganglioside GM1 <-> CMP + GD1b + H+  (cytosol)
   Genes: WGE_RS16530

2. GD2 synthase
   N-Acetyl-D-galactosaminyl-1,4-beta-N-acetylneuraminyl-2,3-alpha-D- galactosyl-1,4-beta-D-glucosylceramide + CMP-N-acetyl-beta-neuraminate(2-) <-> CMP + GD2 + H+  (cytosol)
   Genes: WGE_RS16530

3. GQ1 synthase
   CMP-N-acetyl-beta-neuraminate(2-) + GT1a <-> CMP + GQ1 + H+  (cytosol)
   Genes: WGE_RS16530

4. GT1b synthase
   CMP-N-acetyl-beta-neuraminate(2-) + N-acetylneuraminosyl-D-galactosyl-N-acetyl-D-galactosaminyl-(N-acetylneuraminosyl)-D-galactosyl-D-glucosylceramide dianion <-> CMP + GT1b + H+  (cytosol)
   Genes: WGE_RS16530

5. Sialidase, Cytosol (Neu2)
   GT1b + H2O -> N-acetylneuraminate + GD1b  (cytosol)
   Genes: WP_000871482.1
   MetaNetX MNXR85310

Genes: WGE_RS16530, WP_000871482.1